Pathway: Degradation of flavonoids - Synechocystis sp. PCC 6714
KEGG pathway syj00946
Organism: Synechocystis sp. PCC 6714 (Prokaryotes > Bacteria > Cyanobacteriota > Synechocystis)
The steps and any description are KEGG's general ones. This genome's genes are matched to them by orthology.
Class: Metabolism > Biosynthesis of other secondary metabolites

Flavonoids are polyphenolic compounds with the C6-C3-C6 skeleton structure. Natural flavonoids, including their O-glycoside and C-glycoside forms, are synthesized as plant secondary metabolites and thus ubiquitously found in foods of plant origin. Because of the potential health benefits of dietary flavonoids, there has been much interest in characterizing the involvement of gut microbiome and identifying key metabolites and their interactions. For example, equol metabolized from soy products is known to have estrogenic activity.

## Reactions
- Daidzin => Daidzein. Daidzin + H2O <=> Daidzein + beta-D-Glucose (R13051, EC 3.2.1.21). Catalysed by beta-glucosidase: bgl (D082_27040).
- Genistin => Genistein. Genistin + H2O <=> Genistein + beta-D-Glucose (R13052, EC 3.2.1.21). Catalysed by beta-glucosidase: bgl.
- Isoquercitrin => Quercetin. Isoquercitrin + H2O <=> Quercetin + beta-D-Glucose (R13065, EC 3.2.1.21). Catalysed by beta-glucosidase: bgl.
- Naringenin 7-O-beta-D-glucoside => Naringenin. Naringenin 7-O-beta-D-glucoside + H2O <=> Naringenin + beta-D-Glucose (R13081, EC 3.2.1.21). Catalysed by beta-glucosidase: bgl.
